AGORA2 Lactobacillus johnsonii NCC 533, a genome-scale metabolic model of Lactobacillus johnsonii NCC 533: subsystems with one or two reactions
Reactions are grouped by the subsystem they have in other AGORA2 strains.

Benzoate degradation
1. 4-oxalocrotonate tautomerase (2HMCOXT), EC 5.3.2.6
   2-Hydroxymuconate <=> 4-Oxalocrotonate  (cytoplasm)
   Genes: 257314.11.peg.1396
2. 4-carboxymuconolactone decarboxylase (CMLDC), EC 4.1.1.44
   2-Carboxy-2,5-dihydro-5-oxofuran-2-acetate + H+ => 5-Oxo-4,5-dihydrofuran-2-acetate + CO2  (cytoplasm)
   Genes: 257314.11.peg.1608

Aminobenzoate degradation
1. 4-hydroxy-benzyl-alcohol dehydrogenase (4HBADH)
   4-Hydroxy-benzyl alcohol + NAD+ <=> 4-Hydroxybenzaldehyde (iJN746) + H+ + NADH  (cytoplasm)
2. 4-hydroxybenzaldehyde:NAD+ oxidoreductase (VNDH-2)
   4-Hydroxybenzaldehyde (iJN746) + H2O + NAD+ => 4-hydroxybenzoate + 2 H+ + NADH  (cytoplasm)

Pentose and glucuronate interconversions
1. L-arabinitol:NADP oxidoreductase (ABTOXy), EC 1.1.1.21
   L-arabinitol + NADP+ <=> L-arabinose + H+ + NADPH  (cytoplasm)
   Genes: 257314.11.peg.1655 or 257314.11.peg.1601 or 257314.11.peg.1034
2. L-ribulose-5-phosphate 3-epimerase (RB5PE)
   L-Ribulose 5-phosphate <=> L-Xylulose 5-phosphate  (cytoplasm)
   Genes: 257314.6.1353_38.peg

Tryptophan metabolism
1. Acetyl Coenzyme A C-Acetyltransferase (ACACT1r), EC 2.3.1.9
   2 Acetyl-CoA <=> Acetoacetyl-CoA + CoA  (cytoplasm)
   Genes: 257314.11.peg.1448 or 257314.11.peg.1448

Glutathione metabolism
1. Alanyl Aminopeptidase (Cys-Gly) (AMPTASECG), EC 3.4.11.1, 3.4.11.2, 3.4.11.23, 3.4.13.-, 3.4.13.18
   L-cysteinylglycine + H2O => L-cysteine + Glycine  (cytoplasm)
   Genes: 257314.11.peg.1387 or 257314.11.peg.1434
2. glutathione disulfide reductase (GTHRD), EC 1.8.1.7
   2 Reduced glutathione + NADP+ <=> Oxidized glutathione + H+ + NADPH  (cytoplasm)
   Genes: 257314.11.peg.46

Phenylalanine metabolism
1. 3-dehydroquinate dehydratase, irreversible (DHQTi), EC 4.2.1.10
   3-Dehydroquinate => 3-Dehydroshikimate + H2O  (cytoplasm)
   Genes: 257314.11.peg.1783

Nucleotide sugar metabolism
1. Glucose-1-Phosphate Thymidylyltransferase (G1PTT), EC 2.7.7.24
   dTTP + D-Glucose 1-phosphate + H+ => dTDP-glucose(2-) + Diphosphate  (cytoplasm)
   Genes: 257314.11.peg.916
2. DTDPglucose 4, 6-Dehydratase (TDPGDH), EC 4.2.1.46
   dTDP-glucose(2-) => dTDP-4-dehydro-6-deoxy-alpha-D-glucose(2-) + H2O  (cytoplasm)
   Genes: 257314.11.peg.915

Heparan sulfate degradation
1. B-galactosidase (Lactulose) (GALASE_LACTL)
   H2O + Lactulose => D-Fructose + D-Galactose  (cytoplasm)
   Genes: 257314.6.711_14.peg or 257314.6.712_13.peg

Lipopolysaccharide biosynthesis
1. Glucosyltransferase IV, reversible (GLCTR4r), EC 2.4.1.-
   phosphate + Sucrose <=> D-Fructose + D-Glucose 1-phosphate  (cytoplasm)
   Genes: 257314.11.peg.275
2. dTDP-4-dehydrorhamnose reductase, reversible (TDPDRRr), EC 1.1.1.133
   dTDP-4-dehydro-6-deoxy-L-mannose(2-) + H+ + NADPH <=> dTDP-L-rhamnose + NADP+  (cytoplasm)
   Genes: 257314.11.peg.918

tRNA Charging
1. glutamyl-tRNA reductase (GLUTRR), EC 1.2.1.70
   L-Glutamyl-tRNA(Glu) + H+ + NADPH => L-Glutamate 1-semialdehyde + NADP+ + tRNA (Glu)  (cytoplasm)
2. Glutamyl-tRNA synthetase (GLUTRS), EC 6.1.1.17
   ATP + L-glutamate + tRNA (Glu) => AMP + L-Glutamyl-tRNA(Glu) + Diphosphate  (cytoplasm)
   Genes: 257314.11.peg.423

Miscellaneous
1. Carboxylic Acid Dissociation (H2CO3D), EC 4.2.1.1
   CO2 + H2O <=> H+ + Bicarbonate  (cytoplasm)

Oxidative phosphorylation
1. Inorganic Diphosphatase (PPA), EC 3.6.1.1
   H2O + Diphosphate => H+ + 2 phosphate  (cytoplasm)
   Genes: 257314.11.peg.1049

Propanoate metabolism
1. Phosphate acetyltransferase (PTA2), EC 2.3.1.8
   phosphate + Propanoyl-CoA => CoA + Propanoyl phosphate  (cytoplasm)
   Genes: 257314.11.peg.748
2. Propionate kinase (PPAKr), EC 2.7.2.1
   ADP + Propanoyl phosphate <=> ATP + Propionate  (cytoplasm)
   Genes: 257314.11.peg.513 or 257314.11.peg.777

ROS detoxification
1. hydrogen peroxide reductase (thioredoxin) (THIORDXi), EC 1.11.1.7
   Hydrogen peroxide + Reduced thioredoxin => 2 H2O + Oxidized thioredoxin  (cytoplasm)
   Genes: 257314.11.peg.508

Others
1. Peptide-methionine thioredoxin-disulfide S-oxidoreductase (TRDOXOX)
   H2O + Peptide-L-methionine + Oxidized thioredoxin <=> Peptide-L-methionine (R)-S-oxide + Reduced thioredoxin  (cytoplasm)
   Genes: 257314.11.peg.1213

Sulfur metabolism
1. Thioredoxin reductase (EC 1.8.1.9) (TRDRr)
   H+ + NADPH + Oxidized thioredoxin <=> NADP+ + Reduced thioredoxin  (cytoplasm)
   Genes: 257314.11.peg.716 or 257314.11.peg.529

Unassigned
1. ATP:(R)-Glycerate 3-Phosphotransferase Ec:2.7.1.31 (r0339)
   ATP + D-glycerate => 3-Phospho-D-glycerate + ADP + H+  (cytoplasm)
   Genes: 257314.11.peg.1129